Pathway: Metabolic pathways - Moschus berezovskii (Chinese forest musk deer) (part 3 of 14)
KEGG pathway mbez01100
Organism: Moschus berezovskii (Chinese forest musk deer) (Eukaryotes > Animals > Mammals > Artiodactyla)
Derived from the reference map by orthology, which does not show that the pathway is active here.

Adenine ribonucleotide degradation, AMP => Urate (module M00958, complete in this genome):
Step 2: IMP <=> Inosine. IMP + H2O <=> Inosine + Orthophosphate (R01126, EC 3.1.3.5). Catalysed by 5'-nucleotidase: NT5C1B (129539740), NT5DC4 (129540043), NT5C1A (129541187), NT5M (129544232), NT5C (129544734), NT5C2 (129555390); 5'-nucleotidase: NT5E (129560834).
Step 3: From the substrate of step 1: AMP <=> Adenosine. AMP + H2O <=> Adenosine + Orthophosphate (R00183, EC 3.1.3.5). Catalysed by 5'-nucleotidase: NT5C1B, NT5DC4, NT5C1A, NT5M, NT5C, NT5C2; 5'-nucleotidase: NT5E.
Step 4: Adenosine <=> Inosine. Adenosine + H2O <=> Inosine + Ammonia (R01560, EC 3.5.4.4). Catalysed by adenosine deaminase: ADA (129564003); purine-nucleoside/S-methyl-5'-thioadenosine phosphorylase / adenosine deaminase: LACC1; adenosine deaminase CECR1: ADA2 (129536205).
Step 5: Inosine <=> Hypoxanthine. Inosine + Orthophosphate <=> Hypoxanthine + alpha-D-Ribose 1-phosphate (R01863, EC 2.4.2.1). Catalysed by purine-nucleoside phosphorylase: PNP (129563118); purine-nucleoside/S-methyl-5'-thioadenosine phosphorylase / adenosine deaminase: LACC1.
Step 6: Hypoxanthine <=> Xanthine. Hypoxanthine + NAD+ + H2O <=> Xanthine + NADH + H+ (R01768, EC 1.17.1.4). Catalysed by xanthine dehydrogenase/oxidase: XDH (129539620). Alternatively: Hypoxanthine + Oxygen + H2O <=> Xanthine + Hydrogen peroxide (R01769, EC 1.17.3.2). Catalysed by xanthine dehydrogenase/oxidase: XDH.
Step 7: Xanthine <=> Urate. Xanthine + NAD+ + H2O <=> Urate + NADH + H+ (R02103, EC 1.17.1.4). Catalysed by xanthine dehydrogenase/oxidase: XDH. Alternatively: Xanthine + H2O + Oxygen <=> Urate + Hydrogen peroxide (R02107, EC 1.17.3.2). Catalysed by xanthine dehydrogenase/oxidase: XDH.

Deoxyribonucleotide biosynthesis, ADP/GDP/CDP/UDP => dATP/dGTP/dCTP/dUTP (module M00053, complete in this genome):
Step 1: ADP <=> dADP. dADP + Thioredoxin disulfide + H2O <=> Thioredoxin + ADP (R02017, EC 1.17.4.1). Catalysed by ribonucleoside-diphosphate reductase subunit M1: RRM1 (129554605); ribonucleoside-diphosphate reductase subunit M2: 129539405, RRM2 (129539805), RRM2B (129560322).
Step 2: dADP <=> dATP. ATP + dADP <=> ADP + dATP (R01137, EC 2.7.4.6). Catalysed by nucleoside-diphosphate kinase: NME1 (129544248), NME4 (129545185), NME3 (129545243), NME6 (129547795); adenylate/nucleoside-diphosphate kinase: AK9 (129560783).
Step 3: New starting compound: GDP <=> dGDP. dGDP + Thioredoxin disulfide + H2O <=> GDP + Thioredoxin (R02019, EC 1.17.4.1). Catalysed by ribonucleoside-diphosphate reductase subunit M1: RRM1; ribonucleoside-diphosphate reductase subunit M2: 129539405, RRM2, RRM2B.
Step 4: dGDP <=> dGTP. ATP + dGDP <=> ADP + dGTP (R01857, EC 2.7.4.6). Catalysed by nucleoside-diphosphate kinase: NME1, NME4, NME3, NME6; adenylate/nucleoside-diphosphate kinase: AK9.
Step 5: New starting compound: CDP <=> dCDP. dCDP + Thioredoxin disulfide + H2O <=> Thioredoxin + CDP (R02024, EC 1.17.4.1). Catalysed by ribonucleoside-diphosphate reductase subunit M1: RRM1; ribonucleoside-diphosphate reductase subunit M2: 129539405, RRM2, RRM2B.
Step 6: dCDP <=> dCTP. ATP + dCDP <=> ADP + dCTP (R02326, EC 2.7.4.6). Catalysed by nucleoside-diphosphate kinase: NME1, NME4, NME3, NME6; adenylate/nucleoside-diphosphate kinase: AK9.
Step 7: New starting compound: UDP <=> dUDP. dUDP + Thioredoxin disulfide + H2O <=> Thioredoxin + UDP (R02018, EC 1.17.4.1). Catalysed by ribonucleoside-diphosphate reductase subunit M1: RRM1; ribonucleoside-diphosphate reductase subunit M2: 129539405, RRM2, RRM2B.
Step 8: dUDP <=> dUTP. ATP + dUDP <=> ADP + dUTP (R02331, EC 2.7.4.6). Catalysed by nucleoside-diphosphate kinase: NME1, NME4, NME3, NME6; adenylate/nucleoside-diphosphate kinase: AK9.

Heparan sulfate degradation (module M00078, complete in this genome):
Step 1: Heparan sulfate <=> (GlcA)2 (GlcN)1 (GlcNAc)1 (LIdoA)1 (S)4. Heparan sulfate + H2O <=> Heparan sulfate + G13034 (R07811, EC 3.2.1.166, 3.2.1.-). Catalysed by heparanase: HPSE (129561768); heparanase 2: HPSE2 (129555463).
Step 2: (GlcA)2 (GlcN)1 (GlcNAc)1 (LIdoA)1 (S)4 <=> (GlcA)2 (GlcN)1 (GlcNAc)1 (LIdoA)1 (S)3. G13034 + H2O <=> G13035 + Sulfate (R07812, EC 3.1.6.13). Catalysed by iduronate 2-sulfatase: IDS (129564502).
Step 3: (GlcA)2 (GlcN)1 (GlcNAc)1 (LIdoA)1 (S)3 <=> (GlcA)2 (GlcN)1 (GlcNAc)1 (S)3. G13035 + H2O <=> G13036 + L-Iduronic acid (R07813, EC 3.2.1.76). Catalysed by L-iduronidase: IDUA (129562173).
Step 4: (GlcA)2 (GlcN)1 (GlcNAc)1 (S)3 <=> (GlcA)2 (GlcN)1 (GlcNAc)1 (S)2. G13036 + H2O <=> G13037 + Sulfate (R07814, EC 3.10.1.1). Catalysed by N-sulfoglucosamine sulfohydrolase: SGSH (129544639).
Step 5: (GlcA)2 (GlcN)1 (GlcNAc)1 (S)2 <=> (GlcA)2 (GlcNAc)2 (S)2. Acetyl-CoA + G13037 <=> CoA + G13038 (R07815, EC 2.3.1.78). Catalysed by heparan-alpha-glucosaminide N-acetyltransferase: HGSNAT (129549444).
Step 6: (GlcA)2 (GlcNAc)2 (S)2 <=> (GlcA)2 (GlcNAc)1 (S)2. G13038 + H2O <=> G13039 + N-Acetyl-D-glucosamine (R07816, EC 3.2.1.50). Catalysed by alpha-N-acetylglucosaminidase: NAGLU (129544428).
Step 7: (GlcA)2 (GlcNAc)1 (S)2 <=> (GlcA)2 (GlcNAc)1 (S)1. Reaction R07817. No gene is listed for this step.
Step 8: (GlcA)2 (GlcNAc)1 (S)1 <=> (GlcA)1 (GlcNAc)1 (S)1. G13040 + H2O <=> G09660 + D-Glucuronate (R07818, EC 3.2.1.31). Catalysed by beta-glucuronidase: 129545583, 129545584.
Step 9: (GlcA)1 (GlcNAc)1 (S)1 <=> (GlcA)1 (GlcNAc)1. G09660 + H2O <=> G02632 + Sulfate (R07819, EC 3.1.6.14). Catalysed by N-acetylglucosamine-6-sulfatase: GNS (129535889).

beta-Oxidation, peroxisome, VLCFA (module M00861, complete in this genome):
Step 1: (6Z,9Z,12Z,15Z,18Z,21Z)-Tetracosahexaenoyl-CoA => (2E,6Z,9Z,12Z,15Z,18Z,21Z)-Tetracosaheptaenoyl-CoA. (6Z,9Z,12Z,15Z,18Z,21Z)-Tetracosahexaenoyl-CoA + Oxygen <=> (2E,6Z,9Z,12Z,15Z,18Z,21Z)-Tetracosaheptaenoyl-CoA + Hydrogen peroxide (R07934, EC 1.3.3.6). Catalysed by acyl-CoA oxidase: ACOX1, ACOX3.
Step 2: (2E,6Z,9Z,12Z,15Z,18Z,21Z)-Tetracosaheptaenoyl-CoA => (3R,6Z,9Z,12Z,15Z,18Z,21Z)-3-Hydroxytetracosahexaenoyl-CoA. (3R,6Z,9Z,12Z,15Z,18Z,21Z)-3-Hydroxytetracosahexaenoyl-CoA <=> (2E,6Z,9Z,12Z,15Z,18Z,21Z)-Tetracosaheptaenoyl-CoA + H2O (R07935, EC 4.2.1.119). Catalysed by (3R)-3-hydroxyacyl-CoA dehydrogenase / 3a,7a,12a-trihydroxy-5b-cholest-24-enoyl-CoA hydratase / enoyl-CoA hydratase 2: HSD17B4 (129558313).
Step 3: (3R,6Z,9Z,12Z,15Z,18Z,21Z)-3-Hydroxytetracosahexaenoyl-CoA => (6Z,9Z,12Z,15Z,18Z,21Z)-3-Oxotetracosahexaenoyl-CoA. (3R,6Z,9Z,12Z,15Z,18Z,21Z)-3-Hydroxytetracosahexaenoyl-CoA + NAD+ <=> (6Z,9Z,12Z,15Z,18Z,21Z)-3-Oxotetracosahexaenoyl-CoA + NADH + H+ (R07936, EC 1.1.1.-). Catalysed by (3R)-3-hydroxyacyl-CoA dehydrogenase / 3a,7a,12a-trihydroxy-5b-cholest-24-enoyl-CoA hydratase / enoyl-CoA hydratase 2: HSD17B4.
Step 4: (6Z,9Z,12Z,15Z,18Z,21Z)-3-Oxotetracosahexaenoyl-CoA => (4Z,7Z,10Z,13Z,16Z,19Z)-Docosahexaenoyl-CoA. (4Z,7Z,10Z,13Z,16Z,19Z)-Docosahexaenoyl-CoA + Acetyl-CoA <=> CoA + (6Z,9Z,12Z,15Z,18Z,21Z)-3-Oxotetracosahexaenoyl-CoA (R07937, EC 2.3.1.16, 2.3.1.176). Catalysed by acetyl-CoA acyltransferase 1: ACAA1; sterol carrier protein 2: SCP2 (129540554).
Step 5: New starting compound: (6Z,9Z,12Z,15Z,18Z)-Tetracosapentaenoyl-CoA => (2E,6Z,9Z,12Z,15Z,18Z)-Tetracosahexaenoyl-CoA. (6Z,9Z,12Z,15Z,18Z)-Tetracosapentaenoyl-CoA + Oxygen <=> (2E,6Z,9Z,12Z,15Z,18Z)-Tetracosahexaenoyl-CoA + Hydrogen peroxide (R07950, EC 1.3.3.6). Catalysed by acyl-CoA oxidase: ACOX1, ACOX3.
Step 6: (2E,6Z,9Z,12Z,15Z,18Z)-Tetracosahexaenoyl-CoA => (3R,6Z,9Z,12Z,15Z,18Z)-3-Hydroxytetracosapentaenoyl-CoA. (3R,6Z,9Z,12Z,15Z,18Z)-3-Hydroxytetracosapentaenoyl-CoA <=> (2E,6Z,9Z,12Z,15Z,18Z)-Tetracosahexaenoyl-CoA + H2O (R07951, EC 4.2.1.119). Catalysed by (3R)-3-hydroxyacyl-CoA dehydrogenase / 3a,7a,12a-trihydroxy-5b-cholest-24-enoyl-CoA hydratase / enoyl-CoA hydratase 2: HSD17B4.
Step 7: (3R,6Z,9Z,12Z,15Z,18Z)-3-Hydroxytetracosapentaenoyl-CoA => (6Z,9Z,12Z,15Z,18Z)-3-Oxotetracosapentaenoyl-CoA. (3R,6Z,9Z,12Z,15Z,18Z)-3-Hydroxytetracosapentaenoyl-CoA + NAD+ <=> (6Z,9Z,12Z,15Z,18Z)-3-Oxotetracosapentaenoyl-CoA + NADH + H+ (R07952, EC 1.1.1.-). Catalysed by (3R)-3-hydroxyacyl-CoA dehydrogenase / 3a,7a,12a-trihydroxy-5b-cholest-24-enoyl-CoA hydratase / enoyl-CoA hydratase 2: HSD17B4.
Step 8: (6Z,9Z,12Z,15Z,18Z)-3-Oxotetracosapentaenoyl-CoA => (4Z,7Z,10Z,13Z,16Z)-Docosapentaenoyl-CoA. (4Z,7Z,10Z,13Z,16Z)-Docosapentaenoyl-CoA + Acetyl-CoA <=> CoA + (6Z,9Z,12Z,15Z,18Z)-3-Oxotetracosapentaenoyl-CoA (R07953, EC 2.3.1.16, 2.3.1.176). Catalysed by acetyl-CoA acyltransferase 1: ACAA1; sterol carrier protein 2: SCP2.

Heme biosynthesis, animals and fungi, glycine => heme (module M00868, complete in this genome):
Step 1: Glycine <=> 5-Aminolevulinate. Succinyl-CoA + Glycine <=> 5-Aminolevulinate + CoA + CO2 (R00830, EC 2.3.1.37). Catalysed by 5-aminolevulinate synthase: ALAS2 (129535039), ALAS1 (129547900).
Step 2: 5-Aminolevulinate <=> Porphobilinogen. 2 5-Aminolevulinate <=> Porphobilinogen + 2 H2O (R00036, EC 4.2.1.24). Catalysed by porphobilinogen synthase: ALAD (129557078).
Step 3: Porphobilinogen <=> Hydroxymethylbilane. 4 Porphobilinogen + H2O <=> Hydroxymethylbilane + 4 Ammonia (R00084, EC 2.5.1.61). Catalysed by hydroxymethylbilane synthase: 129547952, HMBS (129554407).
Step 4: Hydroxymethylbilane <=> Uroporphyrinogen III. Hydroxymethylbilane <=> Uroporphyrinogen III + H2O (R03165, EC 4.2.1.75). Catalysed by uroporphyrinogen-III synthase: UROS (129555257).
Step 5: Uroporphyrinogen III <=> Coproporphyrinogen III. Uroporphyrinogen III <=> Coproporphyrinogen III + 4 CO2 (R03197, EC 4.1.1.37). Catalysed by uroporphyrinogen decarboxylase: UROD (129541168).
Step 6: Coproporphyrinogen III <=> Protoporphyrinogen IX. Coproporphyrinogen III + Oxygen <=> Protoporphyrinogen IX + 2 CO2 + 2 H2O (R03220, EC 1.3.3.3). Catalysed by coproporphyrinogen III oxidase: CPOX (129544611).
Step 7: Protoporphyrinogen IX <=> Protoporphyrin. Protoporphyrinogen IX + 3 Oxygen <=> Protoporphyrin + 3 Hydrogen peroxide (R03222, EC 1.3.3.4). Catalysed by protoporphyrinogen/coproporphyrinogen III oxidase: PPOX (129540815).
Step 8: Protoporphyrin <=> Heme. Protoporphyrin + Fe2+ <=> Heme + 2 H+ (R00310, EC 4.98.1.1). Catalysed by protoporphyrin/coproporphyrin ferrochelatase: FECH (129549875).

beta-Oxidation, peroxisome, tri/dihydroxycholestanoyl-CoA => choloyl/chenodeoxycholoyl-CoA (module M00862, complete in this genome):
Step 1: (25S)-3alpha,7alpha,12alpha-Trihydroxy-5beta-cholestan-26-oyl-CoA <=> (24E)-3alpha,7alpha,12alpha-Trihydroxy-5beta-cholest-24-enoyl-CoA. (25S)-3alpha,7alpha,12alpha-Trihydroxy-5beta-cholestan-26-oyl-CoA + Acceptor <=> (24E)-3alpha,7alpha,12alpha-Trihydroxy-5beta-cholest-24-enoyl-CoA + Reduced acceptor (R08735, EC 1.17.99.3). Catalysed by 3alpha,7alpha,12alpha-trihydroxy-5beta-cholestanoyl-CoA 24-hydroxylase: ACOX2 (129547971).
Step 2: (24E)-3alpha,7alpha,12alpha-Trihydroxy-5beta-cholest-24-enoyl-CoA <=> (24R,25R)-3alpha,7alpha,12alpha,24-Tetrahydroxy-5beta-cholestanoyl-CoA. (24R,25R)-3alpha,7alpha,12alpha,24-Tetrahydroxy-5beta-cholestanoyl-CoA <=> (24E)-3alpha,7alpha,12alpha-Trihydroxy-5beta-cholest-24-enoyl-CoA + H2O (R04813, EC 4.2.1.107). Catalysed by (3R)-3-hydroxyacyl-CoA dehydrogenase / 3a,7a,12a-trihydroxy-5b-cholest-24-enoyl-CoA hydratase / enoyl-CoA hydratase 2: HSD17B4.
Step 3: (24R,25R)-3alpha,7alpha,12alpha,24-Tetrahydroxy-5beta-cholestanoyl-CoA <=> 3alpha,7alpha,12alpha-Trihydroxy-5beta-24-oxocholestanoyl-CoA. (24R,25R)-3alpha,7alpha,12alpha,24-Tetrahydroxy-5beta-cholestanoyl-CoA + NAD+ <=> 3alpha,7alpha,12alpha-Trihydroxy-5beta-24-oxocholestanoyl-CoA + NADH + H+ (R04812, EC 1.1.1.-). Catalysed by (3R)-3-hydroxyacyl-CoA dehydrogenase / 3a,7a,12a-trihydroxy-5b-cholest-24-enoyl-CoA hydratase / enoyl-CoA hydratase 2: HSD17B4.
Step 4: 3alpha,7alpha,12alpha-Trihydroxy-5beta-24-oxocholestanoyl-CoA <=> Choloyl-CoA. Propanoyl-CoA + Choloyl-CoA <=> CoA + 3alpha,7alpha,12alpha-Trihydroxy-5beta-24-oxocholestanoyl-CoA (R03719, EC 2.3.1.176). Catalysed by sterol carrier protein 2: SCP2.
Step 5: New starting compound: (25S)-3alpha,7alpha-Dihydroxy-5beta-cholestanoyl-CoA <=> (24E)-3alpha,7alpha-Dihydroxy-5beta-cholest-24-enoyl-CoA. (25S)-3alpha,7alpha-Dihydroxy-5beta-cholestanoyl-CoA + Acceptor <=> (24E)-3alpha,7alpha-Dihydroxy-5beta-cholest-24-enoyl-CoA + Reduced acceptor (R08740, EC 1.17.99.3). Catalysed by 3alpha,7alpha,12alpha-trihydroxy-5beta-cholestanoyl-CoA 24-hydroxylase: ACOX2.
Step 6: (24E)-3alpha,7alpha-Dihydroxy-5beta-cholest-24-enoyl-CoA <=> (24R,25R)-3alpha,7alpha,24-Trihydroxy-5beta-cholestanoyl-CoA. (24E)-3alpha,7alpha-Dihydroxy-5beta-cholest-24-enoyl-CoA + H2O <=> (24R,25R)-3alpha,7alpha,24-Trihydroxy-5beta-cholestanoyl-CoA (R04809, EC 4.2.1.107). Catalysed by (3R)-3-hydroxyacyl-CoA dehydrogenase / 3a,7a,12a-trihydroxy-5b-cholest-24-enoyl-CoA hydratase / enoyl-CoA hydratase 2: HSD17B4.
Step 7: (24R,25R)-3alpha,7alpha,24-Trihydroxy-5beta-cholestanoyl-CoA <=> 3alpha,7alpha-Dihydroxy-5beta-24-oxocholestanoyl-CoA. (24R,25R)-3alpha,7alpha,24-Trihydroxy-5beta-cholestanoyl-CoA + NAD+ <=> 3alpha,7alpha-Dihydroxy-5beta-24-oxocholestanoyl-CoA + NADH + H+ (R04810, EC 1.1.1.-). Catalysed by (3R)-3-hydroxyacyl-CoA dehydrogenase / 3a,7a,12a-trihydroxy-5b-cholest-24-enoyl-CoA hydratase / enoyl-CoA hydratase 2: HSD17B4.
Step 8: 3alpha,7alpha-Dihydroxy-5beta-24-oxocholestanoyl-CoA <=> Chenodeoxycholoyl-CoA. Propanoyl-CoA + Chenodeoxycholoyl-CoA <=> CoA + 3alpha,7alpha-Dihydroxy-5beta-24-oxocholestanoyl-CoA (R04811, EC 2.3.1.176). Catalysed by sterol carrier protein 2: SCP2.

NAD biosynthesis, tryptophan => quinolinate => NAD (module M00912, complete in this genome):
Step 1: L-Tryptophan <=> L-Formylkynurenine. L-Tryptophan + Oxygen <=> L-Formylkynurenine (R00678, EC 1.13.11.11, 1.13.11.52). Catalysed by tryptophan 2,3-dioxygenase: TDO2 (129542421); indoleamine 2,3-dioxygenase: IDO1 (129549237), IDO2 (129549238).
Step 2: L-Formylkynurenine <=> L-Kynurenine. L-Formylkynurenine + H2O <=> Formate + L-Kynurenine (R01959, EC 3.5.1.9). Catalysed by arylformamidase: AFMID (129544664).
Step 3: L-Kynurenine <=> 3-Hydroxy-L-kynurenine. L-Kynurenine + Oxygen + NADPH + H+ <=> 3-Hydroxy-L-kynurenine + NADP+ + H2O (R01960, EC 1.14.13.9). Catalysed by kynurenine 3-monooxygenase: KMO (129551599).
Step 4: 3-Hydroxy-L-kynurenine <=> 3-Hydroxyanthranilate. 3-Hydroxy-L-kynurenine + H2O <=> 3-Hydroxyanthranilate + L-Alanine (R02668, EC 3.7.1.3). Catalysed by kynureninase: KYNU (129538007).
Step 5: 3-Hydroxyanthranilate <=> 2-Amino-3-carboxymuconate semialdehyde. 3-Hydroxyanthranilate + Oxygen <=> 2-Amino-3-carboxymuconate semialdehyde (R02665, EC 1.13.11.6). Catalysed by 3-hydroxyanthranilate 3,4-dioxygenase: HAAO (129539664).
Step 6: 2-Amino-3-carboxymuconate semialdehyde <=> Quinolinate. Quinolinate + H2O <=> 2-Amino-3-carboxymuconate semialdehyde (R04293). Non-enzymatic.
Step 7: Quinolinate <=> Nicotinate D-ribonucleotide. Nicotinate D-ribonucleotide + Diphosphate + CO2 <=> Quinolinate + 5-Phospho-alpha-D-ribose 1-diphosphate (R03348, EC 2.4.2.19). Catalysed by nicotinate-nucleotide pyrophosphorylase (carboxylating): QPRT (129545521).
Step 8: Nicotinate D-ribonucleotide <=> Deamino-NAD+. ATP + Nicotinate D-ribonucleotide <=> Diphosphate + Deamino-NAD+ (R03005, EC 2.7.7.1, 2.7.7.18). Catalysed by nicotinamide mononucleotide adenylyltransferase: NMNAT3 (129547118), NMNAT2 (129551305), NMNAT1 (129551513).
Step 9: Deamino-NAD+ <=> NAD+. ATP + Deamino-NAD+ + L-Glutamine + H2O <=> AMP + Diphosphate + NAD+ + L-Glutamate (R00257, EC 6.3.5.1). Catalysed by NAD+ synthase (glutamine-hydrolysing): NADSYN1 (129548652).

C19-Steroid hormone biosynthesis (androgen backdoor pathway), pregnenolone => androsterone => dihydrotestosterone (module M00977, complete in this genome):
Step 1: Pregnenolone <=> 17alpha-Hydroxypregnenolone. Pregnenolone + [Reduced NADPH---hemoprotein reductase] + Oxygen <=> 17alpha-Hydroxypregnenolone + [Oxidized NADPH---hemoprotein reductase] + H2O (R03783, EC 1.14.14.19). Catalysed by steroid 17alpha-monooxygenase / 17alpha-hydroxyprogesterone deacetylase: CYP17A1 (129555394), 129555959.
Step 2: 17alpha-Hydroxypregnenolone <=> 17alpha-Hydroxyprogesterone. 17alpha-Hydroxypregnenolone + NAD+ <=> 17alpha-Hydroxyprogesterone + NADH + H+ (R03327, EC 1.1.1.145, 5.3.3.1). Catalysed by 3beta-hydroxy-Delta5-steroid dehydrogenase / steroid Delta-isomerase: 129541051.
Step 3: 17alpha-Hydroxyprogesterone <=> 5alpha-Pregnan-17alpha-ol-3,20-dione. 5alpha-Pregnan-17alpha-ol-3,20-dione + NADP+ <=> 17alpha-Hydroxyprogesterone + NADPH + H+ (R13215, EC 1.3.1.22). Catalysed by 3-oxo-5-alpha-steroid 4-dehydrogenase 1: SRD5A1 (129553383).
Step 4: 5alpha-Pregnan-17alpha-ol-3,20-dione <=> 5alpha-Pregnane-3alpha,17alpha-diol-20-one. 5alpha-Pregnan-17alpha-ol-3,20-dione + NADH + H+ <=> 5alpha-Pregnane-3alpha,17alpha-diol-20-one + NAD+ (R13216, EC 1.1.1.239). Catalysed by 17beta-estradiol 17-dehydrogenase / all-trans-retinol dehydrogenase (NAD+) / 3alpha(17beta)-hydroxysteroid dehydrogenase (NAD+): 129537008.
Step 5: 5alpha-Pregnane-3alpha,17alpha-diol-20-one <=> Androsterone. 5alpha-Pregnane-3alpha,17alpha-diol-20-one + [Reduced NADPH---hemoprotein reductase] + Oxygen <=> Androsterone + Acetate + [Oxidized NADPH---hemoprotein reductase] + H2O (R13218, EC 1.14.14.32). Catalysed by steroid 17alpha-monooxygenase / 17alpha-hydroxyprogesterone deacetylase: CYP17A1, 129555959.
Step 6: Androsterone <=> Androstan-3alpha,17beta-diol. Androstan-3alpha,17beta-diol + NAD+ <=> Androsterone + NADH + H+ (R13039, EC 1.1.1.51, 1.1.1.-). Catalysed by aldo-keto reductase family 1 member C3: 129547517, 129555459, 129559457, 129559483, 129559564, 129559569, 129559578, 129559602, 129559618, 129559630, 129559646; hydroxysteroid 17beta dehydrogenase 11: 129561622. Alternatively: Androsterone + NADPH + H+ <=> Androstan-3alpha,17beta-diol + NADP+ (R13219, EC 1.1.1.51, 1.1.1.64). Catalysed by aldo-keto reductase family 1 member C3: 129547517, 129555459, 129559457, 129559483, 129559564, 129559569, 129559578, 129559602, 129559618, 129559630, 129559646; testosterone 17beta-dehydrogenase (NADP+): HSD17B3 (129557383).
Step 7: Androstan-3alpha,17beta-diol <=> Dihydrotestosterone. Androstan-3alpha,17beta-diol + NAD+ <=> Dihydrotestosterone + NADH + H+ (R04330, EC 1.1.1.239, 1.1.1.-). Catalysed by 17beta-estradiol 17-dehydrogenase / all-trans-retinol dehydrogenase (NAD+) / 3alpha(17beta)-hydroxysteroid dehydrogenase (NAD+): 129537008; 11-cis-retinol dehydrogenase / 3alpha-hydroxysteroid dehydrogenase: RDH5 (129535734); retinol dehydrogenase / 3alpha-hydroxysteroid dehydrogenase: DHRS9 (129538407).

Ubiquinone biosynthesis, eukaryotes, 4-hydroxybenzoate + polyprenyl-PP => ubiquinone (module M00128, complete in this genome):
Step 1: 4-Hydroxybenzoate + all-trans-Polyprenyl diphosphate <=> 4-Hydroxy-3-polyprenylbenzoate. all-trans-Polyprenyl diphosphate + 4-Hydroxybenzoate <=> 4-Hydroxy-3-polyprenylbenzoate + Diphosphate (R05000, EC 2.5.1.39). Catalysed by 4-hydroxybenzoate polyprenyltransferase: COQ2 (129562042).
Step 2: 4-Hydroxy-3-polyprenylbenzoate <=> 3,4-Dihydroxy-5-polyprenylbenzoate. 4-Hydroxy-3-polyprenylbenzoate + 2 Reduced [2Fe-2S] ferredoxin + Oxygen + 2 H+ <=> 3,4-Dihydroxy-5-polyprenylbenzoate + 2 Oxidized [2Fe-2S] ferredoxin + H2O (R08770, EC 1.14.15.45). Catalysed by 4-hydroxy-3-polyprenylbenzoate 5-hydroxylase / 2-methoxy-6-polyprenylphenol 4-hydroxylase: COQ6 (129562540).
Step 3: 3,4-Dihydroxy-5-polyprenylbenzoate <=> 3-Methoxy-4-hydroxy-5-polyprenylbenzoate. 3,4-Dihydroxy-5-polyprenylbenzoate + S-Adenosyl-L-methionine <=> 3-Methoxy-4-hydroxy-5-polyprenylbenzoate + S-Adenosyl-L-homocysteine (R08771, EC 2.1.1.114). Catalysed by polyprenyldihydroxybenzoate methyltransferase / 3-demethylubiquinol 3-O-methyltransferase: COQ3 (129561235).
Step 4: 3-Methoxy-4-hydroxy-5-polyprenylbenzoate <=> 2-Polyprenyl-6-methoxyphenol. 3-Methoxy-4-hydroxy-5-polyprenylbenzoate <=> 2-Polyprenyl-6-methoxyphenol + CO2 (R08772, EC 4.1.1.130). Catalysed by 4-hydroxy-3-methoxy-5-polyprenylbenzoate decarboxylase: COQ4 (129539614).
Step 5: 2-Polyprenyl-6-methoxyphenol <=> 2-Methoxy-6-all-trans-polyprenyl-1,4-benzoquinol. 2-Polyprenyl-6-methoxyphenol + 2 Reduced [2Fe-2S] ferredoxin + Oxygen + 2 H+ <=> 2-Methoxy-6-all-trans-polyprenyl-1,4-benzoquinol + 2 Oxidized [2Fe-2S] ferredoxin + H2O (R13426, EC 1.14.15.46). Catalysed by 4-hydroxy-3-polyprenylbenzoate 5-hydroxylase / 2-methoxy-6-polyprenylphenol 4-hydroxylase: COQ6.
Step 6: 2-Methoxy-6-all-trans-polyprenyl-1,4-benzoquinol <=> 5-Methoxy-2-methyl-3-(all-trans-polyprenyl)benzene-1,4-diol. S-Adenosyl-L-methionine + 2-Methoxy-6-all-trans-polyprenyl-1,4-benzoquinol <=> S-Adenosyl-L-homocysteine + 5-Methoxy-2-methyl-3-(all-trans-polyprenyl)benzene-1,4-diol (R09737, EC 2.1.1.201). Catalysed by 2-methoxy-6-polyprenyl-1,4-benzoquinol methylase: COQ5 (129542570).
Step 7: 5-Methoxy-2-methyl-3-(all-trans-polyprenyl)benzene-1,4-diol => 2-Polyprenyl-3-methyl-6-methoxy-1,4-benzoquinone. Reaction R13456. No gene is listed for this step.
Step 8: 2-Polyprenyl-3-methyl-6-methoxy-1,4-benzoquinone <=> 2-Polyprenyl-3-methyl-5-hydroxy-6-methoxy-1,4-benzoquinone. 2-Polyprenyl-3-methyl-6-methoxy-1,4-benzoquinone + NADH + Oxygen <=> 2-Polyprenyl-3-methyl-5-hydroxy-6-methoxy-1,4-benzoquinone + NAD+ + H2O (R13408, EC 1.14.13.253). Catalysed by 3-demethoxyubiquinone 3-hydroxylase (NADH): COQ7 (129545413).
Step 9: 2-Polyprenyl-3-methyl-5-hydroxy-6-methoxy-1,4-benzoquinone <=> Ubiquinone. 2-Polyprenyl-3-methyl-5-hydroxy-6-methoxy-1,4-benzoquinone + S-Adenosyl-L-methionine <=> Ubiquinone + S-Adenosyl-L-homocysteine (R08781, EC 2.1.1.64). Catalysed by polyprenyldihydroxybenzoate methyltransferase / 3-demethylubiquinol 3-O-methyltransferase: COQ3.

Ascorbate biosynthesis, animals, glucose-1P => ascorbate (module M00129, complete in this genome):
Step 1: D-Glucose 1-phosphate <=> UDP-glucose. UTP + D-Glucose 1-phosphate <=> Diphosphate + UDP-glucose (R00289, EC 2.7.7.9). Catalysed by UTP--glucose-1-phosphate uridylyltransferase: UGP2 (129539939).
Step 2: UDP-glucose <=> UDP-glucuronate. Reaction R00286 (UGDH), as in step 1 of module M00014.
Step 3: UDP-glucuronate <=> beta-D-Glucuronoside. Reaction R01383 (129540619, 129540623, 129561582, 129561583, 129561589, 129561598, 129561600, 129561605, 129561647, 129561721, 129562005, 129562047), as in step 2 of module M00014.
Step 4: beta-D-Glucuronoside <=> D-Glucuronate. Reaction R01478 (129545583, 129545584, KL), as in step 3 of module M00014.
Step 5: D-Glucuronate <=> L-Gulonate. Reaction R01481 (AKR1A1), as in step 4 of module M00014.
Step 6: L-Gulonate <=> L-Gulono-1,4-lactone. L-Gulono-1,4-lactone + H2O <=> L-Gulonate (R02933, EC 3.1.1.17). Catalysed by gluconolactonase: RGN (129535229).
Step 7: L-Gulono-1,4-lactone => Ascorbate. L-Gulono-1,4-lactone + Oxygen <=> L-xylo-Hexulonolactone + Hydrogen peroxide (R03184, EC 1.1.3.8). Catalysed by L-gulonolactone oxidase: 129556922. Then: Ascorbate <=> L-xylo-Hexulonolactone (R00647). Non-enzymatic. Alternatively: L-Gulono-1,4-lactone + Oxygen <=> Ascorbate + Hydrogen peroxide (R10053, EC 1.1.3.8). Catalysed by L-gulonolactone oxidase: 129556922.

Tryptophan metabolism, tryptophan => kynurenine => 2-aminomuconate (module M00038, complete in this genome):
Step 1: L-Tryptophan <=> L-Formylkynurenine. Reaction R00678 (TDO2, IDO1, IDO2), as in step 1 of module M00912.
Step 2: L-Formylkynurenine <=> L-Kynurenine. Reaction R01959 (AFMID), as in step 2 of module M00912.
Step 3: L-Kynurenine <=> 3-Hydroxy-L-kynurenine. Reaction R01960 (KMO), as in step 3 of module M00912.
Step 4: 3-Hydroxy-L-kynurenine <=> 3-Hydroxyanthranilate. Reaction R02668 (KYNU), as in step 4 of module M00912.
Step 5: 3-Hydroxyanthranilate <=> 2-Amino-3-carboxymuconate semialdehyde. Reaction R02665 (HAAO), as in step 5 of module M00912.
Step 6: 2-Amino-3-carboxymuconate semialdehyde <=> 2-Aminomuconate semialdehyde. 2-Amino-3-carboxymuconate semialdehyde <=> 2-Aminomuconate semialdehyde + CO2 (R04323, EC 4.1.1.45). Catalysed by aminocarboxymuconate-semialdehyde decarboxylase: ACMSD (129538146).
Step 7: 2-Aminomuconate semialdehyde <=> 2-Aminomuconate. 2-Aminomuconate semialdehyde + NAD+ + H2O <=> 2-Aminomuconate + H+ + NADH (R03889, EC 1.2.1.32). Catalysed by aminomuconate-semialdehyde dehydrogenase: ALDH8A1 (129561192).

C5 isoprenoid biosynthesis, mevalonate pathway (module M00095, complete in this genome):
Step 1: Acetyl-CoA <=> Acetoacetyl-CoA. Reaction R00238 (ACAT1, ACAT2, ACAA2, HADHB, ACAA1), as in step 28 of module M00087.
Step 2: Acetoacetyl-CoA + Acetyl-CoA <=> (S)-3-Hydroxy-3-methylglutaryl-CoA. (S)-3-Hydroxy-3-methylglutaryl-CoA + CoA <=> Acetyl-CoA + H2O + Acetoacetyl-CoA (R01978, EC 2.3.3.10). Catalysed by hydroxymethylglutaryl-CoA synthase: HMGCS2 (129541024), HMGCS1 (129553284).
Step 3: (S)-3-Hydroxy-3-methylglutaryl-CoA <=> (R)-Mevalonate. (R)-Mevalonate + CoA + 2 NADP+ <=> (S)-3-Hydroxy-3-methylglutaryl-CoA + 2 NADPH + 2 H+ (R02082, EC 1.1.1.34). Catalysed by hydroxymethylglutaryl-CoA reductase (NADPH): HMGCR (129562799).
Step 4: (R)-Mevalonate <=> (R)-5-Phosphomevalonate. ATP + (R)-Mevalonate <=> ADP + (R)-5-Phosphomevalonate (R02245, EC 2.7.1.36). Catalysed by mevalonate kinase: MVK (129542586).
Step 5: (R)-5-Phosphomevalonate <=> (R)-5-Diphosphomevalonate. ATP + (R)-5-Phosphomevalonate <=> ADP + (R)-5-Diphosphomevalonate (R03245, EC 2.7.4.2). Catalysed by phosphomevalonate kinase: PMVK (129540944).
Step 6: (R)-5-Diphosphomevalonate <=> Isopentenyl diphosphate. ATP + (R)-5-Diphosphomevalonate <=> ADP + Orthophosphate + Isopentenyl diphosphate + CO2 (R01121, EC 4.1.1.33). Catalysed by diphosphomevalonate decarboxylase: MVD (129547177).
Step 7: Isopentenyl diphosphate <=> Dimethylallyl diphosphate (R01123, EC 5.3.3.2). Catalysed by isopentenyl-diphosphate Delta-isomerase: 129541256, 129559852.

Steroid hormone biosynthesis, cholesterol => pregnenolone => progesterone (module M00107, complete in this genome):
Step 1: Cholesterol <=> 20alpha-Hydroxycholesterol. Cholesterol + Oxygen + 2 H+ + 2 Reduced adrenal ferredoxin <=> 20alpha-Hydroxycholesterol + H2O + 2 Oxidized adrenal ferredoxin (R01454, EC 1.14.15.6). Catalysed by cholesterol monooxygenase (side-chain-cleaving): CYP11A1 (129550467).
Step 2: 20alpha-Hydroxycholesterol <=> 20alpha,22beta-Dihydroxycholesterol. 20alpha-Hydroxycholesterol + Oxygen + 2 Reduced adrenal ferredoxin + 2 H+ <=> 20alpha,22beta-Dihydroxycholesterol + H2O + 2 Oxidized adrenal ferredoxin (R04854, EC 1.14.15.6). Catalysed by cholesterol monooxygenase (side-chain-cleaving): CYP11A1.
Step 3: From the substrate of step 1: Cholesterol <=> 22(R)-Hydroxycholesterol. Cholesterol + Oxygen + 2 Reduced adrenal ferredoxin + 2 H+ <=> 22(R)-Hydroxycholesterol + H2O + 2 Oxidized adrenal ferredoxin (R02723, EC 1.14.15.6). Catalysed by cholesterol monooxygenase (side-chain-cleaving): CYP11A1.
Step 4: 22(R)-Hydroxycholesterol <=> 20alpha,22beta-Dihydroxycholesterol. 22(R)-Hydroxycholesterol + Oxygen + 2 Reduced adrenal ferredoxin + 2 H+ <=> 20alpha,22beta-Dihydroxycholesterol + H2O + 2 Oxidized adrenal ferredoxin (R04855, EC 1.14.15.6). Catalysed by cholesterol monooxygenase (side-chain-cleaving): CYP11A1.
Step 5: 20alpha,22beta-Dihydroxycholesterol <=> Pregnenolone. 20alpha,22beta-Dihydroxycholesterol + Oxygen + 2 Reduced adrenal ferredoxin + 2 H+ <=> 4-Methylpentanal + Pregnenolone + 2 H2O + 2 Oxidized adrenal ferredoxin (R03933, EC 1.14.15.6). Catalysed by cholesterol monooxygenase (side-chain-cleaving): CYP11A1.
Step 6: Pregnenolone <=> Progesterone. Pregnenolone + NAD+ <=> Progesterone + NADH + H+ (R02216, EC 1.1.1.145, 5.3.3.1). Catalysed by 3beta-hydroxy-Delta5-steroid dehydrogenase / steroid Delta-isomerase: 129541051.

C19/C18-Steroid hormone biosynthesis, pregnenolone => androstenedione => estrone (module M00110, complete in this genome):
Step 1: Pregnenolone <=> 17alpha-Hydroxypregnenolone. Reaction R03783 (CYP17A1, 129555959), as in step 1 of module M00977.
Step 2: 17alpha-Hydroxypregnenolone <=> Dehydroepiandrosterone. 17alpha-Hydroxypregnenolone + [Reduced NADPH---hemoprotein reductase] + Oxygen <=> Dehydroepiandrosterone + Acetate + [Oxidized NADPH---hemoprotein reductase] + H2O (R08517, EC 1.14.14.32). Catalysed by steroid 17alpha-monooxygenase / 17alpha-hydroxyprogesterone deacetylase: CYP17A1, 129555959.
Step 3: Dehydroepiandrosterone <=> Androstenedione. Dehydroepiandrosterone + NAD+ <=> Androstenedione + NADH + H+ (R01837, EC 1.1.1.145, 5.3.3.1). Catalysed by 3beta-hydroxy-Delta5-steroid dehydrogenase / steroid Delta-isomerase: 129541051.
Step 4: Androstenedione <=> 19-Hydroxyandrost-4-ene-3,17-dione. Androstenedione + [Reduced NADPH---hemoprotein reductase] + Oxygen <=> 19-Hydroxyandrost-4-ene-3,17-dione + [Oxidized NADPH---hemoprotein reductase] + H2O (R01840, EC 1.14.14.14). Catalysed by aromatase: 129562964.
Step 5: 19-Hydroxyandrost-4-ene-3,17-dione <=> 19-Oxoandrost-4-ene-3,17-dione. 19-Hydroxyandrost-4-ene-3,17-dione + [Reduced NADPH---hemoprotein reductase] + Oxygen <=> 19-Oxoandrost-4-ene-3,17-dione + [Oxidized NADPH---hemoprotein reductase] + 2 H2O (R04759, EC 1.14.14.14). Catalysed by aromatase: 129562964.
Step 6: 19-Oxoandrost-4-ene-3,17-dione <=> Estrone. 19-Oxoandrost-4-ene-3,17-dione + Oxygen + [Reduced NADPH---hemoprotein reductase] <=> Estrone + Formate + [Oxidized NADPH---hemoprotein reductase] + H2O (R02351, EC 1.14.14.14). Catalysed by aromatase: 129562964.

Pyrimidine degradation, uracil => beta-alanine, thymine => 3-aminoisobutanoate (module M00046, complete in this genome):
Step 1: Uracil <=> 5,6-Dihydrouracil. 5,6-Dihydrouracil + NADP+ <=> Uracil + NADPH + H+ (R00978, EC 1.3.1.2). Catalysed by dihydropyrimidine dehydrogenase (NADP+): DPYD (129540747).
Step 2: 5,6-Dihydrouracil <=> 3-Ureidopropionate. 5,6-Dihydrouracil + H2O <=> 3-Ureidopropionate (R02269, EC 3.5.2.2). Catalysed by dihydropyrimidinase: DPYS (129560096).
Step 3: 3-Ureidopropionate <=> beta-Alanine. 3-Ureidopropionate + H2O <=> beta-Alanine + CO2 + Ammonia (R00905, EC 3.5.1.6). Catalysed by beta-ureidopropionase: UPB1 (129542484).
Step 4: New starting compound: Thymine <=> (R)-5,6-Dihydrothymine. (R)-5,6-Dihydrothymine + NADP+ <=> Thymine + NADPH + H+ (R01415, EC 1.3.1.2). Catalysed by dihydropyrimidine dehydrogenase (NADP+): DPYD.
Step 5: (R)-5,6-Dihydrothymine <=> (R)-3-Ureidoisobutyrate. (R)-5,6-Dihydrothymine + H2O <=> (R)-3-Ureidoisobutyrate (R03055, EC 3.5.2.2). Catalysed by dihydropyrimidinase: DPYS.
Step 6: (R)-3-Ureidoisobutyrate <=> (R)-3-Amino-2-methylpropanoate. (R)-3-Ureidoisobutyrate + H2O <=> (R)-3-Amino-2-methylpropanoate + CO2 + Ammonia (R04666, EC 3.5.1.6). Catalysed by beta-ureidopropionase: UPB1.
